Pyrimidine metabolism in an organism or community that the file does not name
Subsystem of SRR9274617.asm1 (Gibbons-Lab/2021_microbiome_course_data), a genome-scale metabolic model of an organism or community that the file does not name. It holds 5 reactions and 4 genes.
The model file names no subsystems; reactions are grouped by the subsystem or pathway that their identifiers have in BiGG, VMH, KEGG or MetaCyc, so a group may be only a fragment of its pathway.

- DCMP + H2O + H+ → DUMP + Ammonium in the cytosol. DCMP deaminase (EC 3.5.4.12), encoded by k141_26_263. Rhea 22924, 22925; KEGG R01663; MetaNetX MNXR97185.
- CTP + H2O + H+ → Ammonium + UTP in the cytosol. DCTP deaminase (EC 3.5.4.13), encoded by k141_31_42. Rhea 30335, 30336; KEGG R00568; MetaNetX MNXR97202.
- Reduced FMN + UTP → DUTP + FMN C17H19N4O9P + H2O in the cytosol. RNTR4_2, encoded by k141_18_26.
- H+ + IDP + Phosphoenolpyruvate → ITP + Pyruvate in the cytosol. Pyruvate kinase(5) (EC 2.7.1.40), encoded by k141_37_25. KEGG R00724; MetaNetX MNXR103374.
- CTP + Reduced FMN → DCTP + FMN C17H19N4O9P + H2O in the cytosol. RNTR3_2, encoded by k141_18_26.

Genes: k141_26_263, k141_31_42, k141_37_25, k141_18_26